One subsystem of CS_bin_19_pep (JianfengLiu1/Biohydrogen_GEMs_iMeta), a genome-scale metabolic model of an organism or community that the file does not name: 7 reactions and 3 genes.
The model file names no subsystems; reactions are grouped by the subsystem or pathway that their identifiers have in BiGG, VMH, KEGG or MetaCyc, so a group may be only a fragment of its pathway.

1. Acetyl CoA C acyltransferase  decanoyl CoA, EC 2.3.1.16
   Acetyl-CoA + Decanoyl CoA <-> 3-Oxododecanoyl-CoA + Coenzyme A  (cytosol)

2. Acetyl CoA C acyltransferase  dodecanoyl CoA
   Acetyl-CoA + Dodecanoyl CoA n C120CoA <-> 3-Oxotetradecanoyl-CoA + Coenzyme A  (cytosol)

3. Acyl CoA dehydrogenase  2 methylbutnoyl CoA, EC 1.3.99.2
   2 2-Methylbutanoyl-CoA + O2 -> 2 Trans-2-Methylbut-2-enoyl-CoA + 2 H2O  (cytosol)

4. Acyl CoA dehydrogenase  decanoyl CoA, EC 1.3.99.3
   Decanoyl CoA + Nicotinamide adenine dinucleotide <-> Trans-Dec-2-enoyl-CoA + H+ + Nicotinamide adenine dinucleotide - reduced  (cytosol)

5. Acyl CoA dehydrogenase  dodecanoyl CoA
   Dodecanoyl CoA n C120CoA + Nicotinamide adenine dinucleotide <-> H+ + Nicotinamide adenine dinucleotide - reduced + Trans Dodec 2 enoyl CoA  (cytosol)

6. 3 hydroxyacyl CoA dehydratase  3 hydroxydodecanoyl CoA, EC 4.2.1.17, 4.2.1.74
   (S)-3-Hydroxydodecanoyl-CoA <-> H2O + Trans Dodec 2 enoyl CoA  (cytosol)

7. B-ketoacyl synthetase (n-C14:0), EC 2.3.1.41
   Acetyl-CoA + 17 H+ + 6 Malonyl CoA + 12 Nicotinamide adenine dinucleotide phosphate - reduced -> 6 CO2 + 7 Coenzyme A + 5 H2O + 12 Nicotinamide adenine dinucleotide phosphate + Tetradecanoate (n-C14:0)  (cytosol)
   Genes: (CS_bin_19_GM000807 and CS_bin_19_GM000946) or (CS_bin_19_GM000807 and CS_bin_19_GM000944 and CS_bin_19_GM000946)

Subsystem: Lipids